33010.11 (emmamglass/PATHGENN): Reactions with no subsystem
Organism: Cutibacterium avidum
92 reactions and 99 genes.
Gene identifiers with a prefix, such as rop:ROP_09870, appear to be sequence matches in KEGG and can belong to other species.

reaction | equation | compartment | EC | gene rule | PMID
rxn03372_c: ATP:adenylylsulfate 3'-phosphotransferase | Adenylylselenate + ATP ⇌ 3'-Phosphoadenylylselenate + ADP + H+ | cytosol | 2.7.1.25 | rop:ROP_09870 or dvn:HQ394_03370 or brk:CWS35_01960 or nio:NITINOP_1277 or rpx:Rpdx1_0803 | -
rxn12059_c: Plastoquinol:oxidized-plastocyanin oxidoreductase | Plastoquinol-9 + 2 Oxidized plastocyanin ⇌ Plastoquinone A + 2 Reduced plastocyanin + 2 H+ | cytosol | 1.10.9.1 | theu:HPC62_06390 or nsr:NS506_02730 | -
rxn11995_c: Plastoquinol:oxidized-plastocyanin oxidoreductase | Plastoquinol-1 + 2 Oxidized plastocyanin ⇌ Plastoquinone-1 + 2 H+ + 2 Reduced plastocyanin | cytosol | 1.10.9.1 | theu:HPC62_06390 or nsr:NS506_02730 | -
rxn26310_c: Pled | 2 GTP ⇌ cdiGMP + 2 PPi + 2 H+ | cytosol | 2.7.7.65 | slac:SKTS_23530 or din:Selin_2550 or mdi:METDI1114 or gba:J421_2715 or mbu:Mbur_1899 or pcay:FRD00_14370 or wsu:WS0344 or scl:sce1764 or mev:Metev_1159 or rpc:RPC_3308 | -
rxn32605_c: dTDPglucose 4-epimerase | dTDPglucose ⇌ dTDP-galactose | cytosol | 5.1.3.2 | pra:PALO_10215 or kfl:Kfla_2495 or pyr:P186_2051 | -
rxn35454_c: (FeFe)-hydrogenase | 2 H+ + 2 Reducedferredoxin ⇌ 2 Oxidizedferredoxin + H2 | cytosol | 1.12.7.2, 1.12.99.- | thg:TCELL_1277 or tye:THEYE_A0988 or barc:AOA65_1904 or vai:BU251_04515 or hut:Huta_2228 or cpo:COPRO5265_0933 | -
rxn31312_c: 2-oxoglutarate synthase | CO2 + H+ + Succinyl-CoA + Reducedferredoxin ⇌ CoA + 2-Oxoglutarate + Oxidizedferredoxin | cytosol | 1.2.7.3 | pra:PALO_01465 or pra:PALO_01470 | -
rxn31528_c: Protein N6 Octanoyl Lysine Sulfur Sulfurtransferase | 2 S + Protein N6-(octanoyl)lysine + S-Adenosyl-L-methionine ⇌ L-Methionine + 5'-Deoxyadenosine + Protein N6-(lipoyl)lysine + H+ | cytosol | - | pra:PALO_07365 | -
protein_rxn: Protein biosynthesis | 0.5 L-Alanine + 0.25 L-Arginine + 0.5 L-Asparagine + 0.5 L-Aspartate + 0.05 L-Cysteine + 0.25 L-Glutamine + 0.5 L-Glutamate + 0.5 Glycine + 0.05 L-Histidine + 0.5 L-Isoleucine + 0.5 L-Leucine + 0.5 L-Lysine + 0.25 L-Methionine + 0.5 L-Phenylalanine + 0.25 L-Proline + 0.5 L-Serine + 0.5 L-Threonine + 0.05 L-Tryptophan + 0.25 L-Tyrosine + 0.5 L-Valine + H2O + 20 ATP → Protein biosynthesis + 20 ADP + 20 Phosphate | cytosol | - | - | -
biomass_GmPos: Biomass Reaction | 0.4 Protein biosynthesis + 0.15 RNA transcription + 0.05 DNA replication + 0.05 Lipid + 0.2 Cell Wall polymer + 0.2 Cofactor Pool + 20 H2O + 20 ATP → Biomass + 20 ADP + 20 Phosphate | cytosol | - | - | -
rxn15833_c: 2-dehydro-L-idonate:NADP+ 5-oxidoreductase | 2-Dehydro-D-galactonate + NADP ⇌ 2,5-diketo-D-gluconate + NADPH + H+ | cytosol | 1.1.1.274 | pra:PALO_00445 | -
rxn31228_c: Alpha-Amylase, Amy3, Putative / 1,4-Alpha-D-Glucan Glucanohydrolase, Putative | Starch ⇌ Dextrin | cytosol | 3.2.1.1 | pra:PALO_05370 | -
rxn35355_c: Glucose 6-Phosphate Dehydrogenase (G6P-A) | NADP + 6-O-phosphonato-alpha-D-glucopyranose ⇌ NADPH + H+ + 6-phospho-D-glucono-1-5-lactone | cytosol | 1.1.1.49 | pra:PALO_03170 | -
rxn15875_c: acetyl-CoA:phosphinothricin N-acetyltransferase | L-2-Amino-4-(hydroxymethylphosphinyl)butanoate + Acetyl-CoA ⇌ N-Acetylphinothricin + CoA + H+ | cytosol | 2.3.1.183 | svc:STVA_27230 | -
rxn31424_c: Geranylgeranyl Reductase | NADPH + 5 H+ + Geranylgeranyl diphosphate ⇌ NADP + Phytyl diphosphate | cytosol | - | ctm:Cabther_A0150 | -
rxn06522_c: Monocarboxylic acid amide amidohydrolase | Monocarboxylic acid amide + H2O ⇌ Carboxylic acid + NH3 | cytosol | 3.5.1.4 | lagg:B0E33_10030 or prl:BCB70_08150 or vei:Veis_0353 | -
rxn33884_c: Cytochrome C Oxidase | 4 Cytochrome c2+ + O2 + 4 H+ ⇌ 4 Cytochrome c3+ + 2 H2O | cytosol | 1.7.2.1, 1.9.3.1 | pra:PALO_07300 or pad:TIIST44_10950 or cqf:GBG65_17490 or pra:PALO_07260 | -
rxn32425_c: Cyanoglycoside glucohydrolase | Cyanoglycoside + H2O ⇌ Cyanohydrin + D-Glucose | cytosol | 3.2.1.21 | lxy:O159_27230 or noa:BKM31_32915 or now:GBF35_11770 or pra:PALO_06090 | -
rxn29965_c: B-Galactosidase | Galactose + D-Glucose → LACT + H2O | cytosol | 3.2.1.108, 3.2.1.23 | pra:PALO_02445 or air:NCTC12972_01123 or ttm:Tthe_1930 | -
rxn03282_c: rxn03282 | 5beta-Cholestane-3alpha,7alpha,26-triol + NAD ⇌ 3alpha,7alpha-Dihydroxy-5beta-cholestan-26-al + NADH + H+ | cytosol | 1.1.1.1 | bbr:BB0342 or reh:H16_B1699 | -
rxn33557_c: 3alpha,7alpha-Dihydroxy-5beta-cholestan-26-al:NAD+ oxidoreductase | H2O + NAD + 3alpha,7alpha-Dihydroxy-5beta-cholestan-26-al ⇌ 3alpha,7alpha-Dihydroxy-5beta-cholestanate + NADH + 2 H+ | cytosol | 1.2.1.3 | sld:T261_0279 | -
rxn32810_c: 3'(2'),5'-BISPHOSPHATE-NUCLEOTIDASE-RXN | Adenosine 3-5-bisphosphate + H2O → Phosphate + AMP | cytosol | 3.1.3.7 | pri:PRIO_2916 or kst:KSMBR1_2007 or pra:PALO_04445 or dal:Dalk_2742 | -
rxn33241_c: O3-Acetyl-L-serine acetate-lyase (adding hydrogen sulfide) | H2S2O3 + O-Acetyl-L-serine + trdrd ⇌ Acetate + H+ + Sulfite + L-Cysteine + trdox | cytosol | 2.5.1.47, 2.5.1.49 | pfla:Pflav_073950 or pra:PALO_06230 | -
rxn00265_c: Citrate Oxaloacetate-Lyase (Forming Acetate From The Pro-S Carboxymethyl Group Of Citrate) | Citrate ⇌ Acetate + Oxaloacetate | cytosol | 4.1.3.6 | pra:PALO_01395 | -
rxn32907_c: O-Succinylhomoserine (Thiol)-Lyase | L-Cysteine + O-Succinyl-L-homoserine → Cystathionine + Succinate + H+ | cytosol | 2.5.1.48 | pra:PALO_08685 | -
rxn09310_c: thiazole phosphate synthesis | ATP + L-Tyrosine + L-Cysteine + 1-deoxy-D-xylulose5-phosphate → 4-Hydroxy-benzylalcohol + H2O + CO2 + PPi + AMP + L-Alanine + 2 H+ + 4-Methyl-5--2-phosphoethyl-thiazole | cytosol | - | - | -
rxn02875_c: N-Acetylmuramoyl-Ala amidohydrolase | N-Acetylmuramoyl-Ala + H2O ⇌ N-Acetyl-D-muramoate + L-Alanine | cytosol | 3.5.1.28 | bmq:BMQ_3037 or micg:GJV80_20440 or scy:SCATT_26500 or bmyo:BG05_815 | -
rxn12239_c: 4-hydroxy-benzyl-alcohol dehydrogenase | NAD + 4-Hydroxy-benzylalcohol → NADH + H+ + p-Hydroxybenzaldehyde | cytosol | - | - | -
rxn38078_c: Dihydrolipoamide Dehydrogenase | Dihydrolipoamide + NAD ⇌ NADH + H+ + Lipoamide | cytosol | 1.8.1.4 | mac:MA_1652 or dru:Desru_3401 or pra:PALO_04850 | -
rxn38276_c: PYRUVATEDECARB-RXN | Lipoamide + Pyruvate + H+ → S-Acetyldihydrolipoamide + CO2 | cytosol | 1.2.4.1 | pra:PALO_00610 or pra:PALO_00605 or pra:PALO_06100 | -
rxn30541_c: 3-Methyl-2-Oxobutanoate:Lipoamide Oxidoreductase(Decarboxylating And Acceptor-2-Methylpropanoylating) | H+ + 3-Methyl-2-oxobutanoate + Lipoamide → S-(2-Methylpropionyl)-dihydrolipoamide + CO2 | cytosol | 1.2.4.4 | sta:STHERM_c19760 | -
rxn31250_c: 2-oxoisovalerate dehydrogenase, putative / 3-methyl-2-oxobutanoate dehydrogenase, putative / branched-chain alpha-keto acid dehydrogenase E1 alpha subunit, putative | 2-Oxo-3-methylvalerate + H+ + Lipoamide ⇌ S-(2-Methylbutanoyl)-dihydrolipoamide + CO2 | cytosol | 1.2.4.4 | sta:STHERM_c19760 | -
rxn35518_c: Aconitate Hydratase, Glyoxysome | Citrate ⇌ Isocitrate | cytosol | 4.2.1.3 | pra:PALO_05685 | -
rxn06429_c: NADH:(quinone-acceptor) oxidoreductase | Vitamin K + NADH + H+ ⇌ Reduced Vitamin K + NAD | cytosol | 1.6.5.2 | fki:FK004_05220 or dat:HRM2_16600 | -
rxn16221_c: CTP:tRNA cytidylyltransferase | tRNA with a 3' cytidine + CTP ⇌ tRNA with a 3' CC + PPi + H+ | cytosol | 2.7.7.72 | gfo:GFO_2283 | -
rxn16223_c: ATP:tRNA adenylyltransferase | tRNA with a 3' CC + ATP ⇌ tRNA with a 3' CCA end + PPi + H+ | cytosol | 2.7.7.72 | gfo:GFO_2283 | -
rxn15882_c: ATP:N-acetyl-D-glucosamine 1-phosphotransferase | ATP + N-Acetyl-beta-D-glucosamine ⇌ 2-acetamido-2-deoxy-1-O-phosphonato-alpha-D-glucopyranose + ADP + H+ | cytosol | 2.7.1.162 | cgrn:4412665_01849 or sgn:SGRA_0649 | -
rxn31476_c: R05617_c | 14 Farnesylfarnesylgeraniol + 37 1-4-Dihydroxy-2-naphthoate ⇌ 47 2dmmq7 + 27 CO2 + 14 PPi + 135 H+ | cytosol | - | pra:PALO_01260 | -
rxn16485_c: UDP-glucose:ditrans,octacis-undecaprenyl-phosphate glucose phosphotransferase | (2Z,6Z,10Z,14Z,18Z,22Z,26Z,30Z,34E,38E)-3,7,11,15,19,23,27,31,35,39,43-undecamethyltetratetraconta-2,6,10,14,18,22,26,30,34,38,42-undecaen-1-yl phosphate + UDP-glucose ⇌ alpha-D-Glucopyranosyl-diphospho-ditrans,octacis-undecaprenol + UMP | cytosol | 2.7.8.31 | saci:Sinac_5390 or bxy:BXY_01710 | -
rxn34775_c: Melibiose Galactohydrolase (Glc-A) | H2O + Melibiose ⇌ Galactose + ALPHA-D-GLUCOSE | cytosol | - | aji:C0Z10_03355 | -
rxn03264_c: Atp:L-Selenomethione S-Adenosyltransferase | Selenomethionine + H2O + ATP ⇌ Se-Adenosylselenomethionine + Phosphate + PPi + H+ | cytosol | 2.5.1.6 | pra:PALO_04995 | -
rxn34626_c: (S)-2-Acetolactate pyruvate-lyase (carboxylating) | Pyruvate + 2-Hydroxyethyl-ThPP ⇌ (2S)-2-hydroxy-2-methyl-3-oxobutanoate + TPP | cytosol | 2.2.1.6 | pra:PALO_04210 or pra:PALO_04205 | -
rxn31792_c: (S)-2-Aceto-2-hydroxybutanoate pyruvate-lyase (carboxylating) | 2-Oxobutyrate + 2-Hydroxyethyl-ThPP ⇌ 2-Aceto-2-hydroxybutanoate + TPP | cytosol | 2.2.1.6 | pra:PALO_04210 or pra:PALO_04205 | -
rxn33391_c: 2-Acetolactate pyruvate-lyase (carboxylating) | Pyruvate + 2-Hydroxyethyl-ThPP ⇌ TPP + ALCTT | cytosol | 2.2.1.6 | pra:PALO_04210 or pra:PALO_04205 | -
rxn14132_c: [enzyme]-S-sulfanylcysteine:tRNA-uridine sulfurtransferase(ATP-hydrolysing) | tRNA uridine + C15812 + ATP ⇌ tRNA containing s2U + C15811 + PPi + AMP | cytosol | 2.8.1.4 | pra:PALO_05350 | -
rxn01684_c: Purine-Nucleoside:Phosphate Ribosyltransferase | Purine + Ribose 1-phosphate → Nebularine + Phosphate | cytosol | 2.4.2.1 | pra:PALO_02355 | -
rxn32956_c: 2-Propyn-1-al:NAD+ oxidoreductase | 2-Propyn-1-al + H2O + NAD ⇌ Propynoate + NADH + 2 H+ | cytosol | 1.2.1.3 | sld:T261_0279 | -
rxn31437_c: Nicotinate Nucleotide Pyrophosphate Phosphoribosyltransferase Carboxylating | H+ + 5 PRPP + 3 Quinolinate → 13 CO + 6 PPi + 3 Nicotinate ribonucleotide | cytosol | - | pra:PALO_06305 | -
rxn31397_c: Methanol Hydrogen Peroxide Oxidoreductase | Methanol + H2O2 → Formaldehyde + 2 H2O | cytosol | 1.11.1.21, 1.11.1.6, 1.11.1.7 | pra:PALO_10120 | -
rxn31394_c: Udp Glucose Nad 6 Oxidoreductase | H2O + NAD + UDP-glucose → NADH + 4 H+ + UDPglucuronate | cytosol | - | pra:PALO_07775 | -
rxn33497_c: Fructokinase | ATP + D-Fructose ⇌ ADP + H+ + D-fructose-6-phosphate | cytosol | 2.7.1.1, 2.7.1.4 | pra:PALO_10975 or acij:JS278_00213 | -
rxn15544_c: R05659 | 2-Inosose → D-2,3-Diketo 4-deoxy-epi-inositol + H2O | cytosol | - | sclf:BB341_18815 | -
rxn11590_c: Dolichyl-phosphate-D-mannose:protein O-D-mannosyltransferase | Protein serine + Dolichyl phosphate D-mannose ⇌ O-D-Mannosylprotein + H+ + Dolichyl phosphate | cytosol | 2.4.1.109 | pra:PALO_08165 | -
rxn11663_c: 4-(phosphonooxy)threonine:NAD oxidoreductase | NAD + 4-(Phosphonooxy)-threonine → NADH + CO2 + 3-Amino-2-oxopropyl phosphate | cytosol | 1.1.1.262 | rhj:HZY79_12550 | -
rxn34708_c: biotin carboxylase | ATP + H2CO3 + Holo-[carboxylase] ⇌ Carboxybiotin-carboxyl-carrier protein + ADP + Phosphate + H+ | cytosol | 6.3.4.14 | pra:PALO_02370 | -
rxn06485_c: tRNA-guanine:queuine tRNA-ribosyltransferase | Base Q + tRNA guanine ⇌ tRNA queuine + Guanine | cytosol | 2.4.2.29 | pra:PALO_06430 | -
rxn15078_c: 6-Phospho-Beta-D-Glucosyl-(1->4)-D-Glucose 6-Phosphoglucohydrolase | cellobiose 6-phoshate + H2O ⇌ beta-D-Glucose + beta-D-Glucose 6-phosphate | cytosol | 3.2.1.86 | pra:PALO_10255 | -
rxn28381_c: Histidinol dehydrogenase | H2O + 2 NAD + L-Histidinol ⇌ 2 NADH + 3 H+ + L-Histidine | cytosol | 1.1.1.23 | pra:PALO_05210 | -
rxn37889_c: 1.3.1.10-RXN | Acyl-[acyl-carrier protein] + NADP ⇌ trans-2,3-Dehydroacyl-[acyl-carrier protein] + NADPH + H+ | cytosol | 1.3.1.10, 1.3.1.104, 1.3.1.39 | aab:A4R43_12615 | -
rxn16536_c: 4,4'-Diapophytoene:Fad Oxidoreductase | (4E,6E,8E,10E,12E,14E,16E,18E,20E)-2,6,10,15,19,23-hexamethyltetracosa-2,4,6,8,10,12,14,16,18,20,22-undecaene + 4 FADH2 → 4 FAD + Dehydrosqualene | cytosol | 1.3.8.2 | mgg:MPLG2_2121 | -
rxn08131_c: 4-amino-2-methyl-5-phosphomethylpyrimidine synthetase | H2O + NAD + AIR → NADH + 2 Formate + 3 H+ + 4-Amino-5-phosphomethyl-2-methylpyrimidine | cytosol | - | - | -
rxn10097_c: Fatty acid biosynthesis (n-C14:0) | 12 NADPH + 12 H+ + Acetoacetyl-ACP + 5 Malonyl-acyl-carrierprotein- → 6 H2O + 12 NADP + 5 CO2 + Myristoyl-ACP + 5 ACP | cytosol | - | - | -
rxn08547_c: glycerol-3-phosphate acyltransferase (C14:0) | Glycerol-3-phosphate + Myristoyl-ACP → 1-tetradecanoyl-sn-glycerol 3-phosphate + ACP | cytosol | 2.3.1.15 | - | -
rxn08084_c: 1-tetradecanoyl-sn-glycerol 3-phosphate O-acyltransferase (n-C14:0) | 1-tetradecanoyl-sn-glycerol 3-phosphate + H+ + Myristoyl-ACP → 1,2-ditetradecanoyl-sn-glycerol 3-phosphate + ACP | cytosol | 2.3.1.51 | - | -
rxn09063_c: Phosphatidate phosphatase (n-C14:0) | 1,2-ditetradecanoyl-sn-glycerol 3-phosphate + H2O → 1,2-Diacyl-sn-glycerol ditetradecanoyl + Phosphate + H+ | cytosol | 3.1.3.4 | - | -
rxn10281_c: myristoyl-UDP-glucosyltransferase (monoglucosyl) | UDP-glucose + 1,2-Diacyl-sn-glycerol ditetradecanoyl → UDP + Monoglucosyl-1,2 dimyristoylglycerol | cytosol | - | - | -
lipid_rxn: Lipid composition | 0.005 Diglucosyl-1,2 dimyristoylglycerol + 0.005 Monoglucosyl-1,2 dimyristoylglycerol + 0.005 Phosphatidylglycerophosphate ditetradecanoyl + 0.005 Phosphatidylglycerophosphate dihexadecanoyl + 0.005 Phosphatidylglycerol dioctadecanoyl + 0.005 Diglucosyl-1,2 dipalmitoylglycerol + 0.005 Monoglucosyl-1,2 dipalmitoylglycerol → Lipid | cytosol | - | - | -
rxn10272_c: myristoyl-UDP-glucosyltransferase (diglucosyl) | UDP-glucose + Monoglucosyl-1,2 dimyristoylglycerol → UDP + Diglucosyl-1,2 dimyristoylglycerol | cytosol | - | - | -
rxn08307_c: CDP-diacylglycerol synthetase (n-C14:0) | CTP + 1,2-ditetradecanoyl-sn-glycerol 3-phosphate → PPi + H+ + CDP-1,2-ditetradecanoylglycerol | cytosol | 2.7.7.41 | - | -
rxn09109_c: Phosphatidylglycerol synthase (n-C14:0) | CDP-1,2-ditetradecanoylglycerol + Glycerol-3-phosphate → Phosphatidylglycerophosphate ditetradecanoyl + CMP | cytosol | 2.7.8.5 | - | -
rxn00339_c: L-Aspartate:ammonia ligase (ADP-forming) | ATP + NH3 + L-Aspartate → L-Asparagine + ADP + Phosphate + H+ | cytosol | 6.3.1.4 | - | -
rxn10202_c: Glycerol-3-Phosphate: Acyl-Coa Acyltransferase (16:0) | H+ + Glycerol-3-phosphate + Palmitoyl-CoA → 1-hexadecanoyl-sn-glycerol 3-phosphate + CoA | cytosol | 2.3.1.15 | - | -
rxn10211_c: palmitoyl-1-acylglycerol-3-phosphate O-acyltransferase | Palmitoyl-CoA + 1-hexadecanoyl-sn-glycerol 3-phosphate → CoA + 1,2-dihexadecanoyl-sn-glycerol 3-phosphate | cytosol | 2.3.1.51 | - | -
rxn09065_c: Phosphatidate phosphatase (n-C16:0) | 1,2-dihexadecanoyl-sn-glycerol 3-phosphate + H2O → 1,2-Diacyl-sn-glycerol dihexadecanoyl + Phosphate + H+ | cytosol | 3.1.3.4 | - | -
rxn10280_c: palmitoyl-UDP-glucosyltransferase (monoglucosyl) | UDP-glucose + 1,2-Diacyl-sn-glycerol dihexadecanoyl → UDP + Monoglucosyl-1,2 dipalmitoylglycerol | cytosol | - | - | -
rxn10271_c: palmitoyl-UDP-glucosyltransferase (diglucosyl) | Monoglucosyl-1,2 dipalmitoylglycerol + UDP-glucose → Diglucosyl-1,2 dipalmitoylglycerol + UDP | cytosol | - | - | -
rxn08309_c: CDP-diacylglycerol synthetase (n-C16:0) | CTP + 1,2-dihexadecanoyl-sn-glycerol 3-phosphate → PPi + H+ + CDP-1,2-dihexadecanoylglycerol | cytosol | 2.7.7.41 | - | -
rxn09111_c: Phosphatidylglycerol synthase (n-C16:0) | CDP-1,2-dihexadecanoylglycerol + Glycerol-3-phosphate → Phosphatidylglycerophosphate dihexadecanoyl + CMP | cytosol | 2.7.8.5 | - | -
rxn10954_c: Fatty Acid Biosynthesis (N-C18:0) | 16 NADPH + 15 H+ + Acetoacetyl-ACP + 7 Malonyl-acyl-carrierprotein- → Octadecanoyl-ACP + 8 H2O + 16 NADP + 7 CO2 + 7 ACP | cytosol | - | - | -
rxn08088_c: 1-octadecanoyl-sn-glycerol 3-phosphate O-acyltransferase (n-C18:0) | 1-octadecanoyl-sn-glycerol 3-phosphate + 2 H+ + Octadecanoyl-ACP → 1,2-dioctadecanoyl-sn-glycerol 3-phosphate + ACP | cytosol | 2.3.1.51 | - | -
rxn08311_c: CDP-diacylglycerol synthetase (n-C18:0) | CTP + 1,2-dioctadecanoyl-sn-glycerol 3-phosphate → PPi + H+ + CDP-1,2-dioctadecanoylglycerol | cytosol | 2.7.7.41 | - | -
rxn09113_c: Phosphatidylglycerol synthase (n-C18:0) | CDP-1,2-dioctadecanoylglycerol + Glycerol-3-phosphate → CMP + Phosphatidylglycerophosphate dioctadecanoyl | cytosol | 2.7.8.5 | - | -
rxn09106_c: phosphatidylglycerol phosphate phosphatase (n-C18:0) | Phosphatidylglycerophosphate dioctadecanoyl + H2O → Phosphatidylglycerol dioctadecanoyl + Phosphate + H+ | cytosol | 3.1.3.27 | - | -
rxn08551_c: glycerol-3-phosphate acyltransferase (C18:0) | H+ + Glycerol-3-phosphate + Octadecanoyl-ACP → ACP + 1-octadecanoyl-sn-glycerol 3-phosphate | cytosol | 2.3.1.15 | - | -
cofactor_rxn: Cofactor Pool | 0.005 Mn2+ + 0.005 Ca2+ + 0.005 K+ + 0.005 Cl- + 0.005 BIOT + 0.005 PAN + 0.005 Pyridoxol + 0.005 Folate + 0.005 Nicotinamide + 0.005 ABEE + 0.005 Riboflavin + 0.005 Thiamin + 0.005 Co2+ + 0.005 Mg + 0.005 Na+ + 0.005 Fe2+ + 0.005 Acetyl-CoA + 0.0005 CoA + 0.0005 FAD + 0.005 NAD + 0.005 NADH + 0.005 NADP + 0.005 NADPH + 0.005 ATP + 0.005 ADP + 0.5 Phosphate + 0.005 PPi + 0.005 GTP + 0.005 GDP → Cofactor Pool | cytosol | - | - | -
rxn16346_c: ubiquinol:O2 oxidoreductase | O2 + 2 QH2 → 2 H2O + 2 Q | cytosol | 1.10.3.10, 1.10.3.11 | - | -
rxn30666_c: FA_Synth | H2O + 7 ATP + 14 NADPH + 8 Acetyl-CoA + 6 H+ → 14 NADP + 7 ADP + 7 Phosphate + 8 CoA + Palmitate | cytosol | - | - | -
rna_rxn: RNA transcription | 0.5 CTP + 0.5 UTP + 2 ATP + 0.5 GTP + H2O → RNA transcription + 2 ADP + 2 Phosphate + PPi | cytosol | - | - | -
peptidoglycan_rxn: Peptidoglycan synthesis | Undecaprenyl-diphospho-N-acetylmuramoyl-(N-acetylglucosamine)-L-alanyl-gamma-D-glutamyl-L-lysyl-D-alanyl-D-alanine + Undecaprenyl-diphospho-N-acetylmuramoyl--N-acetylglucosamine-L-ala-D-glu-meso-2-6-diaminopimeloyl-D-ala-D-ala + 4 ATP + H2O → generic peptidoglycan (mass) + Bactoprenyl diphosphate + 0.5 D-Alanine + 4 ADP + 4 Phosphate | cytosol | - | - | -
GmPos_cellwall: Gram positive cell wall biosynthesis | 0.05 Teichoic acid + 1.5 generic peptidoglycan (mass) → Cell Wall polymer | cytosol | - | - | -
dna_rxn: DNA replication | dATP + 0.5 dCTP + TTP + 0.5 dGTP + 4 ATP + H2O → DNA replication + 4 ADP + 4 Phosphate + PPi | cytosol | - | - | -
teichoicacid_rxn: Teichoic acid biosynthesis | N-Acetyl-beta-D-mannosaminyl-1,4-N-acetyl-D- glucosaminyldiphosphoundecaprenol + CDPglycerol → CMP + Teichoic acid | cytosol | - | - | -